Cardiolipin Biosynthesis CL(a-13:0/a-15:0/a-25:0/a-25:0)[rac] (SMP0360112)

Organism: Homo sapiens
Category: Metabolite Pathway / Metabolic

Description
Cardiolipin (CL) is an important component of the inner mitochondrial membrane where it constitutes about 20% of the total lipid composition. It is essential for the optimal function of numerous enzymes that are involved in mitochondrial energy metabolism (Wikipedia). Cardiolipin biosynthesis occurs mainly in the mitochondria, but there also exists an alternative synthesis route for CDP-diacylglycerol that takes place in the endoplasmic reticulum. This second route may supplement this pathway. All membrane-localized enzymes are coloured dark green in the image. First, dihydroxyacetone phosphate (or glycerone phosphate) from glycolysis is used by the cytosolic enzyme glycerol-3-phosphate dehydrogenase [NAD(+)] to synthesize sn-glycerol 3-phosphate. Second, the mitochondrial outer membrane enzyme glycerol-3-phosphate acyltransferase esterifies an acyl-group to the sn-1 position of sn-glycerol 3-phosphate to form 1-acyl-sn-glycerol 3-phosphate (lysophosphatidic acid or LPA). Third, the enzyme 1-acyl-sn-glycerol-3-phosphate acyltransferase converts LPA into phosphatidic acid (PA or 1,2-diacyl-sn-glycerol 3-phosphate) by esterifying an acyl-group to the sn-2 position of the glycerol backbone. PA is then transferred to the inner mitochondrial membrane to continue cardiolipin synthesis. Fourth, magnesium-dependent phosphatidate cytidylyltransferase catalyzes the conversion of PA into CDP-diacylglycerol. Fifth, CDP-diacylglycerol--glycerol-3-phosphate 3-phosphatidyltransferase synthesizes phosphatidylglycerophosphate (PGP). Sixth, phosphatidylglycerophosphatase and protein-tyrosine phosphatase dephosphorylates PGP to form phosphatidylglycerol (PG). Last, cardiolipin synthase catalyzes the synthesis of cardiolipin by transferring a phosphatidyl group from a second CDP-diacylglycerol to PG. It requires a divalent metal cation cofactor.

Proteins
Glycerol-3-phosphate dehydrogenase [NAD(+)], cytoplasmic (GPD1, P21695); 1-Acyl-sn-glycerol-3-phosphate acyltransferase epsilon (AGPAT5, Q9NUQ2); Phosphatidate cytidylyltransferase 2 (CDS2, O95674); CDP-diacylglycerol--glycerol-3-phosphate 3-phosphatidyltransferase, mitochondrial (PGS1, Q32NB8); Phosphatidylglycerophosphatase and protein-tyrosine phosphatase 1 (PTPMT1, Q8WUK0); Cardiolipin synthase (CRLS1, Q9UJA2); Glycerol-3-phosphate acyltransferase

Genes in the diagram
GPAM

Metabolites
Anteisopentadecanoyl-CoA; Anteisotridecanoyl-CoA; CDP-DG(a-13:0/a-15:0); CDP-DG(a-25:0/a-25:0); Coenzyme A; Cytidine monophosphate; Cytidine triphosphate; Dihydroxyacetone phosphate; Glycerol 3-phosphate; Hydrogen Ion; LysoPA(a-13:0/0:0); NAD; NADH; PA(a-13:0/a-15:0); PG(16:0/16:0); PGP(a-13:0/a-15:0); Phosphate; Pyrophosphate; Water

Reactions among these elements
1. Dihydroxyacetone phosphate + NADH => Glycerol 3-phosphate + NAD; enzyme: Glycerol-3-phosphate dehydrogenase [NAD(+)], cytoplasmic (GPD1)
2. Anteisotridecanoyl-CoA + Glycerol 3-phosphate => Coenzyme A + LysoPA(a-13:0/0:0); enzyme: Glycerol-3-phosphate acyltransferase (GPAM)
3. LysoPA(a-13:0/0:0) + Anteisopentadecanoyl-CoA => PA(a-13:0/a-15:0) + Coenzyme A; enzyme: 1-Acyl-sn-glycerol-3-phosphate acyltransferase epsilon (AGPAT5)
4. Cytidine triphosphate + PA(a-13:0/a-15:0) => Pyrophosphate + CDP-DG(a-13:0/a-15:0); enzyme: Phosphatidate cytidylyltransferase 2 (CDS2)
5. CDP-DG(a-13:0/a-15:0) + Glycerol 3-phosphate => PGP(a-13:0/a-15:0) + Cytidine monophosphate; enzyme: CDP-diacylglycerol--glycerol-3-phosphate 3-phosphatidyltransferase, mitochondrial (PGS1)

References
PMID 16678169, PMID 21173190, PMID 22409430, PMID 18238778, PMID 24549054, PMID 7772607, PMID 14702039, PMID 17974005